One subsystem of AGORA2 Escherichia coli KTE112, a genome-scale metabolic model of Escherichia coli KTE112, version 2.01: 7 reactions and 6 genes.

1. carbamate hydro-lyase, EC 4.2.1.104
   Cyanate + Water → Carbamate  (cytosol)
   Genes: WIC_RS22970 or WP_000616247.1

2. carbamate hydro-lyase, EC 4.2.1.104
   Carbamate + 2 proton ⇌ Carbon dioxide + Ammonium  (cytosol)
   Genes: WIC_RS22970 or WP_000616247.1

3. Cyanate C-N-lyase
   Cyanate + proton + Bicarbonate ⇌ Carbamate + Carbon dioxide  (cytosol)
   Genes: WIC_RS22970 or WP_000616247.1

4. NADH:hydroxylamine oxidoreductase
   Water + Nicotinamide adenine dinucleotide + Ammonium ⇌ 2 proton + Hydroxylamine + Nicotinamide adenine dinucleotide - reduced  (cytosol)
   Genes: WIC_RS20010 or WP_001624982.1

5. nitric oxide dioxygenase, EC 1.14.12.17
   Nicotinamide adenine dinucleotide - reduced + 2 Nitric oxide + 2 O2 → proton + Nicotinamide adenine dinucleotide + 2 Nitrate  (cytosol)
   Genes: 1169376.3.2991_88.peg

6. nitric oxide dioxygenase, EC 1.14.12.17
   Nicotinamide adenine dinucleotide phosphate - reduced + 2 Nitric oxide + 2 O2 → proton + Nicotinamide adenine dinucleotide phosphate + 2 Nitrate  (cytosol)
   Genes: 1169376.3.2991_88.peg

7. Ureidoglycolate hydrolase, EC 3.5.3.19
   Water + 2 proton + (-)-Ureidoglycolate → Carbon dioxide + glyoxylate + 2 Ammonium  (cytosol)
   Genes: WIC_RS21910

Genes: WIC_RS22970, WP_000616247.1, WIC_RS20010, WP_001624982.1, 1169376.3.2991_88.peg, WIC_RS21910

Subsystem: Nitrogen metabolism